# Microbial metabolism in diverse environments - Sphingopyxis sp. BSN-002 (part 1 of 2)
KEGG pathway spbs01120
Organism: Sphingopyxis sp. BSN-002 (Prokaryotes > Bacteria > Alphaproteobacteria > Sphingopyxis)
The steps and any description are KEGG's general ones. This genome's genes are matched to them by orthology.
Class: Pathway map

Pentose phosphate pathway, non-oxidative phase, fructose-6P => ribose-5P (module M00007, complete in this genome)
(1) D-Fructose 6-phosphate + D-Glyceraldehyde 3-phosphate <=> D-Erythrose 4-phosphate + D-Xylulose 5-phosphate (R01067, EC 2.2.1.1). Catalysed by transketolase: tkt (L7H23_00785).
(2) D-Erythrose 4-phosphate + D-Fructose 6-phosphate <=> Sedoheptulose 7-phosphate + D-Glyceraldehyde 3-phosphate. Sedoheptulose 7-phosphate + D-Glyceraldehyde 3-phosphate <=> D-Erythrose 4-phosphate + D-Fructose 6-phosphate (R08575, EC 2.2.1.2). Catalysed by transaldolase: fsa (L7H23_15275).
(3) Sedoheptulose 7-phosphate + D-Glyceraldehyde 3-phosphate <=> D-Ribose 5-phosphate + D-Xylulose 5-phosphate (R01641, EC 2.2.1.1). Catalysed by transketolase: tkt.
(4) D-Xylulose 5-phosphate <=> D-Ribulose 5-phosphate. D-Ribulose 5-phosphate <=> D-Xylulose 5-phosphate (R01529, EC 5.1.3.1). Catalysed by ribulose-phosphate 3-epimerase: rpe (L7H23_08285).
(5) D-Ribulose 5-phosphate <=> D-Ribose 5-phosphate. D-Ribose 5-phosphate <=> D-Ribulose 5-phosphate (R01056, EC 5.3.1.6). Catalysed by ribose 5-phosphate isomerase B: rpiB (L7H23_18280).

CAM (Crassulacean acid metabolism), dark (module M00168, complete in this genome)
(1) Phosphoenolpyruvate + CO2 <=> Oxaloacetate. Orthophosphate + Oxaloacetate <=> H2O + Phosphoenolpyruvate + CO2 (R00345, EC 4.1.1.31). Catalysed by phosphoenolpyruvate carboxylase: ppc (L7H23_11760).
(2) Oxaloacetate <=> (S)-Malate. (S)-Malate + NAD+ <=> Oxaloacetate + NADH + H+ (R00342, EC 1.1.1.37). Catalysed by malate dehydrogenase: mdh (L7H23_07480).

CAM (Crassulacean acid metabolism), light (module M00169, complete in this genome)
(1) (S)-Malate <=> Pyruvate + CO2. (S)-Malate + NADP+ <=> Pyruvate + CO2 + NADPH + H+ (R00216, EC 1.1.1.40). Catalysed by malate dehydrogenase (oxaloacetate-decarboxylating)(NADP+): L7H23_10375.
(2) Pyruvate <=> Phosphoenolpyruvate. ATP + Pyruvate + Orthophosphate <=> AMP + Phosphoenolpyruvate + Diphosphate (R00206, EC 2.7.9.1). Catalysed by pyruvate, orthophosphate dikinase: ppdK (L7H23_03180), L7H23_09790.

Reductive pentose phosphate cycle (Calvin cycle) (module M00165, partly present)
(1) CO2 + D-Ribulose 1,5-bisphosphate <=> 3-Phospho-D-glycerate. Reaction R00024. No gene is listed for this step.
(2) 3-Phospho-D-glycerate <=> 3-Phospho-D-glyceroyl phosphate. ATP + 3-Phospho-D-glycerate <=> ADP + 3-Phospho-D-glyceroyl phosphate (R01512, EC 2.7.2.3). Catalysed by phosphoglycerate kinase: L7H23_00795.
(3) 3-Phospho-D-glyceroyl phosphate <=> D-Glyceraldehyde 3-phosphate. D-Glyceraldehyde 3-phosphate + Orthophosphate + NAD+ <=> 3-Phospho-D-glyceroyl phosphate + NADH + H+ (R01061, EC 1.2.1.12). Catalysed by glyceraldehyde 3-phosphate dehydrogenase (phosphorylating): gap (L7H23_00790).
(4) D-Glyceraldehyde 3-phosphate <=> Glycerone phosphate (R01015, EC 5.3.1.1). Catalysed by triosephosphate isomerase (TIM): tpiA (L7H23_02735).
(5) D-Glyceraldehyde 3-phosphate + Glycerone phosphate <=> D-Fructose 1,6-bisphosphate. D-Fructose 1,6-bisphosphate <=> Glycerone phosphate + D-Glyceraldehyde 3-phosphate (R01068, EC 4.1.2.13). Catalysed by fructose-bisphosphate aldolase, class I: L7H23_00800.
(6) D-Fructose 1,6-bisphosphate <=> D-Fructose 6-phosphate. D-Fructose 1,6-bisphosphate + H2O <=> D-Fructose 6-phosphate + Orthophosphate (R00762, EC 3.1.3.11). Catalysed by fructose-1,6-bisphosphatase II / sedoheptulose-1,7-bisphosphatase: glpX (L7H23_09700).
(7) D-Fructose 6-phosphate + D-Glyceraldehyde 3-phosphate <=> D-Erythrose 4-phosphate + D-Xylulose 5-phosphate. Reaction R01067 (tkt), as in step 1 of module M00007.
(8) D-Erythrose 4-phosphate + Glycerone phosphate <=> Sedoheptulose 1,7-bisphosphate. Sedoheptulose 1,7-bisphosphate <=> Glycerone phosphate + D-Erythrose 4-phosphate (R01829, EC 4.1.2.13). Catalysed by fructose-bisphosphate aldolase, class I: L7H23_00800.
(9) From the product of step 7: D-Erythrose 4-phosphate + D-Fructose 6-phosphate <=> Sedoheptulose 7-phosphate + D-Glyceraldehyde 3-phosphate. Reaction R08575 (fsa), as in step 2 of module M00007.
(10) From the product of step 8: Sedoheptulose 1,7-bisphosphate <=> Sedoheptulose 7-phosphate. Sedoheptulose 1,7-bisphosphate + H2O <=> Sedoheptulose 7-phosphate + Orthophosphate (R01845, EC 3.1.3.11, 3.1.3.37). Catalysed by fructose-1,6-bisphosphatase II / sedoheptulose-1,7-bisphosphatase: glpX.
(11) Sedoheptulose 7-phosphate + D-Glyceraldehyde 3-phosphate <=> D-Ribose 5-phosphate + D-Xylulose 5-phosphate. Reaction R01641 (tkt), as in step 3 of module M00007.
(12) D-Ribose 5-phosphate <=> D-Ribulose 5-phosphate. Reaction R01056 (rpiB), as in step 5 of module M00007.
(13) From the product of step 11: D-Xylulose 5-phosphate <=> D-Ribulose 5-phosphate. Reaction R01529 (rpe), as in step 4 of module M00007.
(14) D-Ribulose 5-phosphate <=> D-Ribulose 1,5-bisphosphate. Reaction R01523. No gene is listed for this step.

Pentose phosphate pathway (Pentose phosphate cycle) (module M00004, partly present)
(1) beta-D-Glucose 6-phosphate <=> D-Glucono-1,5-lactone 6-phosphate. beta-D-Glucose 6-phosphate + NADP+ <=> D-Glucono-1,5-lactone 6-phosphate + NADPH + H+ (R02736, EC 1.1.1.363, 1.1.1.49). Catalysed by glucose-6-phosphate 1-dehydrogenase: zwf (L7H23_14615). Alternatively: beta-D-Glucose 6-phosphate + NAD+ <=> D-Glucono-1,5-lactone 6-phosphate + NADH + H+ (R10907, EC 1.1.1.363). Catalysed by glucose-6-phosphate 1-dehydrogenase: zwf.
(2) D-Glucono-1,5-lactone 6-phosphate <=> 6-Phospho-D-gluconate. Reaction R02035. No gene is listed for this step.
(3) 6-Phospho-D-gluconate <=> D-Ribulose 5-phosphate. 6-Phospho-D-gluconate + NADP+ <=> D-Ribulose 5-phosphate + CO2 + NADPH + H+ (R01528, EC 1.1.1.44). Catalysed by 6-phosphogluconate dehydrogenase: gnd (L7H23_06060). Alternatively: 6-Phospho-D-gluconate + NAD+ <=> D-Ribulose 5-phosphate + CO2 + NADH + H+ (R10221, EC 1.1.1.343). Catalysed by 6-phosphogluconate dehydrogenase: gnd.
(4) D-Ribulose 5-phosphate <=> D-Xylulose 5-phosphate. Reaction R01529 (rpe), as in step 4 of module M00007.
(5) From the product of step 3: D-Ribulose 5-phosphate <=> D-Ribose 5-phosphate. Reaction R01056 (rpiB), as in step 5 of module M00007.
(6) D-Ribose 5-phosphate + D-Xylulose 5-phosphate <=> Sedoheptulose 7-phosphate + D-Glyceraldehyde 3-phosphate. Reaction R01641 (tkt), as in step 3 of module M00007.
(7) Sedoheptulose 7-phosphate + D-Glyceraldehyde 3-phosphate <=> D-Erythrose 4-phosphate + D-Fructose 6-phosphate. Reaction R08575 (fsa), as in step 2 of module M00007.
(8) D-Erythrose 4-phosphate + D-Xylulose 5-phosphate <=> D-Fructose 6-phosphate + D-Glyceraldehyde 3-phosphate. Reaction R01067 (tkt), as in step 1 of module M00007.
(9) D-Fructose 6-phosphate <=> alpha-D-Glucose 6-phosphate. alpha-D-Glucose 6-phosphate <=> D-Fructose 6-phosphate (R13199, EC 5.3.1.9). Catalysed by glucose-6-phosphate isomerase: pgi (L7H23_02455).
(10) alpha-D-Glucose 6-phosphate <=> beta-D-Glucose 6-phosphate (R02739, EC 5.3.1.9). Catalysed by glucose-6-phosphate isomerase: pgi.

Reductive citrate cycle (Arnon-Buchanan cycle) (module M00173, partly present)
(1) Acetyl-CoA <=> Pyruvate. 2 Reduced ferredoxin + Acetyl-CoA + CO2 + 2 H+ <=> 2 Oxidized ferredoxin + Pyruvate + CoA (R01196, EC 1.2.7.11). Catalysed by 2-oxoglutarate/2-oxoacid ferredoxin oxidoreductase subunit alpha: L7H23_02200; 2-oxoglutarate/2-oxoacid ferredoxin oxidoreductase subunit beta: L7H23_02195.
(2) Pyruvate <=> Phosphoenolpyruvate. Reaction R00206 (ppdK, L7H23_09790), as in step 2 of module M00169.
(3) Phosphoenolpyruvate <=> Oxaloacetate. Reaction R00345 (ppc), as in step 1 of module M00168.
(4) Oxaloacetate <=> (S)-Malate. Reaction R00342 (mdh), as in step 2 of module M00168.
(5) (S)-Malate <=> Fumarate. (S)-Malate <=> Fumarate + H2O (R01082, EC 4.2.1.2). Catalysed by fumarate hydratase, class I: L7H23_13580; fumarate hydratase, class II: fumC (L7H23_08210).
(6) Fumarate <=> Succinate. Quinone + Succinate <=> Hydroquinone + Fumarate (R02164, EC 1.3.5.1). Catalysed by succinate dehydrogenase flavoprotein subunit: sdhA (L7H23_14045); succinate dehydrogenase iron-sulfur subunit: L7H23_07510; succinate dehydrogenase cytochrome b subunit: sdhC (L7H23_14035); succinate dehydrogenase membrane anchor subunit: sdhD (L7H23_14040).
(7) Succinate <=> Succinyl-CoA. ATP + Succinate + CoA <=> ADP + Orthophosphate + Succinyl-CoA (R00405, EC 6.2.1.5). Catalysed by succinyl-CoA synthetase alpha subunit: sucD (L7H23_07475); succinyl-CoA synthetase beta subunit: sucC (L7H23_13650).
(8) Succinyl-CoA <=> 2-Oxoglutarate. 2 Reduced ferredoxin + Succinyl-CoA + CO2 + 2 H+ <=> 2 Oxidized ferredoxin + 2-Oxoglutarate + CoA (R01197, EC 1.2.7.11, 1.2.7.3). Catalysed by 2-oxoglutarate/2-oxoacid ferredoxin oxidoreductase subunit alpha: L7H23_02200; 2-oxoglutarate/2-oxoacid ferredoxin oxidoreductase subunit beta: L7H23_02195.
(9) 2-Oxoglutarate <=> Isocitrate. Isocitrate + NADP+ <=> 2-Oxoglutarate + CO2 + NADPH + H+ (R00267, EC 1.1.1.42). Catalysed by isocitrate dehydrogenase: L7H23_06360.
(10) Isocitrate <=> cis-Aconitate. Isocitrate <=> cis-Aconitate + H2O (R01900, EC 4.2.1.3). Catalysed by aconitate hydratase A / 2-methylisocitrate dehydratase: acnA (L7H23_07990).
(11) cis-Aconitate <=> Citrate. Citrate <=> cis-Aconitate + H2O (R01325, EC 4.2.1.3). Catalysed by aconitate hydratase A / 2-methylisocitrate dehydratase: acnA.
(12) Citrate <=> (3S)-Citryl-CoA. Reaction R01322. No gene is listed for this step.
(13) (3S)-Citryl-CoA <=> Oxaloacetate + Acetyl-CoA. Reaction R00354. No gene is listed for this step.

Ethylmalonyl pathway (module M00373, partly present)
(1) Acetyl-CoA <=> Acetoacetyl-CoA. 2 Acetyl-CoA <=> CoA + Acetoacetyl-CoA (R00238, EC 2.3.1.16, 2.3.1.9). Catalysed by acetyl-CoA C-acetyltransferase: L7H23_02260, L7H23_03625, L7H23_03905, L7H23_06420, L7H23_06470, L7H23_15260, L7H23_17155, L7H23_17160; acetyl-CoA acyltransferase: L7H23_07685, L7H23_08245.
(2) Acetoacetyl-CoA <=> (R)-3-Hydroxybutanoyl-CoA. (R)-3-Hydroxybutanoyl-CoA + NADP+ <=> Acetoacetyl-CoA + NADPH + H+ (R01977, EC 1.1.1.36). Catalysed by acetoacetyl-CoA reductase: phbB (L7H23_08585).
(3) (R)-3-Hydroxybutanoyl-CoA <=> Crotonoyl-CoA. Reaction R03027. No gene is listed for this step.
(4) Crotonoyl-CoA <=> (2S)-Ethylmalonyl-CoA. Reaction R09291. No gene is listed for this step.
(5) (2S)-Ethylmalonyl-CoA <=> (2R)-Ethylmalonyl-CoA (R09979, EC 5.1.99.1). Catalysed by methylmalonyl-CoA/ethylmalonyl-CoA epimerase: mce (L7H23_02415).
(6) (2R)-Ethylmalonyl-CoA <=> (2S)-Methylsuccinyl-CoA. Reaction R09292. No gene is listed for this step.
(7) (2S)-Methylsuccinyl-CoA <=> 2-Methylfumaryl-CoA. (2S)-Methylsuccinyl-CoA + Electron-transferring flavoprotein <=> 2-Methylfumaryl-CoA + Reduced electron-transferring flavoprotein (R09293, EC 1.3.8.12). Catalysed by (2S)-methylsuccinyl-CoA dehydrogenase: L7H23_06425.
(8) 2-Methylfumaryl-CoA <=> L-erythro-3-Methylmalyl-CoA. Reaction R05076. No gene is listed for this step.
(9) L-erythro-3-Methylmalyl-CoA <=> Propanoyl-CoA + Glyoxylate. Reaction R00934. No gene is listed for this step.
(10) Glyoxylate <=> L-Malyl-CoA. Reaction R00473. No gene is listed for this step.
(11) L-Malyl-CoA <=> (S)-Malate. L-Malyl-CoA + H2O <=> (S)-Malate + CoA (R10612, EC 3.1.2.30). Catalysed by (3S)-malyl-CoA thioesterase: L7H23_07370.
(12) From the product of step 9: Propanoyl-CoA <=> (S)-Methylmalonyl-CoA. ATP + Propanoyl-CoA + HCO3- <=> ADP + Orthophosphate + (S)-Methylmalonyl-CoA (R01859, EC 6.4.1.3). Catalysed by propionyl-CoA carboxylase alpha subunit: L7H23_02390; propionyl-CoA carboxylase beta subunit: L7H23_02425.
(13) (S)-Methylmalonyl-CoA <=> (R)-Methylmalonyl-CoA. (R)-Methylmalonyl-CoA <=> (S)-Methylmalonyl-CoA (R02765, EC 5.1.99.1). Catalysed by methylmalonyl-CoA/ethylmalonyl-CoA epimerase: mce.
(14) (R)-Methylmalonyl-CoA <=> Succinyl-CoA (R00833, EC 5.4.99.2). Catalysed by methylmalonyl-CoA mutase: scpA (L7H23_02410).

Formaldehyde assimilation, serine pathway (module M00346, partly present)
(1) Glycine <=> L-Serine. 5,10-Methylenetetrahydrofolate + Glycine + H2O <=> Tetrahydrofolate + L-Serine (R00945, EC 2.1.2.1). Catalysed by glycine hydroxymethyltransferase: L7H23_18275.
(2) L-Serine <=> Hydroxypyruvate. Reaction R00588. No gene is listed for this step.
(3) Hydroxypyruvate <=> D-Glycerate. D-Glycerate + NAD+ <=> Hydroxypyruvate + NADH + H+ (R01388, EC 1.1.1.26). Catalysed by glyoxylate reductase: L7H23_03930.
(4) D-Glycerate <=> 2-Phospho-D-glycerate. D-Glycerate + ATP <=> 2-Phospho-D-glycerate + ADP (R08572, EC 2.7.1.165). Catalysed by glycerate 2-kinase: L7H23_09835.
(5) 2-Phospho-D-glycerate <=> Phosphoenolpyruvate. 2-Phospho-D-glycerate <=> Phosphoenolpyruvate + H2O (R00658, EC 4.2.1.11). Catalysed by enolase 1/2/3: eno (L7H23_05630), eno (L7H23_18415).
(6) Phosphoenolpyruvate <=> Oxaloacetate. Reaction R00345 (ppc), as in step 1 of module M00168.
(7) Oxaloacetate <=> (S)-Malate. Reaction R00342 (mdh), as in step 2 of module M00168.
(8) (S)-Malate <=> L-Malyl-CoA. Reaction R01256. No gene is listed for this step.
(9) L-Malyl-CoA <=> Glyoxylate. Reaction R00473. No gene is listed for this step.
(10) Glyoxylate <=> Glycine. Reaction R00588. No gene is listed for this step.

Assimilatory sulfate reduction, sulfate => H2S (module M00176, partly present)
(1) Sulfate <=> Adenylyl sulfate. ATP + Sulfate <=> Diphosphate + Adenylyl sulfate (R00529, EC 2.7.7.4). Catalysed by bifunctional enzyme CysN/CysC: cysN (L7H23_02050); sulfate adenylyltransferase subunit 2: cysD (L7H23_02055).
(2) Adenylyl sulfate <=> 3'-Phosphoadenylyl sulfate. ATP + Adenylyl sulfate <=> ADP + 3'-Phosphoadenylyl sulfate (R00509, EC 2.7.1.25). Catalysed by bifunctional enzyme CysN/CysC: cysN.
(3) 3'-Phosphoadenylyl sulfate <=> Sulfite. Thioredoxin + 3'-Phosphoadenylyl sulfate <=> Thioredoxin disulfide + Sulfite + Adenosine 3',5'-bisphosphate (R02021, EC 1.8.4.8). Catalysed by phosphoadenosine phosphosulfate reductase: L7H23_03980.
(4) Sulfite <=> Hydrogen sulfide. Hydrogen sulfide + 3 NADP+ + 3 H2O <=> Sulfite + 3 NADPH + 3 H+ (R00858, EC 1.8.1.2). Catalysed by sulfite reductase (NADPH) hemoprotein beta-component: L7H23_03970.

Galacturonate degradation, bacteria, galacturonate => pyruvate + glyceraldehyde-3P (module M00631, partly present)
(1) D-Galacturonate <=> D-Tagaturonate (R01983, EC 5.3.1.12). Catalysed by glucuronate isomerase: uxaC (L7H23_11625).
(2) D-Tagaturonate <=> D-Altronate. Reaction R02555. No gene is listed for this step.
(3) D-Altronate <=> 2-Dehydro-3-deoxy-D-gluconate. D-Altronate <=> 2-Dehydro-3-deoxy-D-gluconate + H2O (R01540, EC 4.2.1.7). Catalysed by altronate hydrolase: L7H23_11605.
(4) 2-Dehydro-3-deoxy-D-gluconate <=> 2-Dehydro-3-deoxy-6-phospho-D-gluconate. ATP + 2-Dehydro-3-deoxy-D-gluconate <=> ADP + 2-Dehydro-3-deoxy-6-phospho-D-gluconate (R01541, EC 2.7.1.45). Catalysed by 2-dehydro-3-deoxygluconokinase: L7H23_11570.
(5) 2-Dehydro-3-deoxy-6-phospho-D-gluconate <=> Pyruvate + D-Glyceraldehyde 3-phosphate. 2-Dehydro-3-deoxy-6-phospho-D-gluconate <=> D-Glyceraldehyde 3-phosphate + Pyruvate (R05605, EC 4.1.2.14). Catalysed by 2-dehydro-3-deoxyphosphogluconate aldolase / (4S)-4-hydroxy-2-oxoglutarate aldolase: eda (L7H23_14625).

Dimethylsulfoniopropionate (DMSP) degradation, demethylation pathway, DMSP => methanethiol (module M00990, partly present)
(1) S,S-Dimethyl-beta-propiothetin <=> 3-(Methylthio)propanoate. Reaction R10333. No gene is listed for this step.
(2) 3-(Methylthio)propanoate <=> 3-(Methylthio)propanoyl-CoA. ATP + 3-(Methylthio)propanoate + CoA <=> AMP + Diphosphate + 3-(Methylthio)propanoyl-CoA (R10820, EC 6.2.1.44). Catalysed by 3-(methylthio)propionyl---CoA ligase: L7H23_04230, L7H23_05645, L7H23_18010.
(3) 3-(Methylthio)propanoyl-CoA <=> 3-(Methylthio)acryloyl-CoA. 3-(Methylthio)propanoyl-CoA + Acceptor <=> 3-(Methylthio)acryloyl-CoA + Reduced acceptor (R11130, EC 1.3.99.41). Catalysed by 3-(methylsulfanyl)propanoyl-CoA dehydrogenase: L7H23_02135, L7H23_14865.
(4) 3-(Methylthio)acryloyl-CoA <=> Methanethiol + Acetaldehyde. Reaction R10936. No gene is listed for this step.

Further reactions
  Acetyl-CoA <=> Malonyl-CoA. ATP + Acetyl-CoA + HCO3- <=> ADP + Orthophosphate + Malonyl-CoA (R00742, EC 6.4.1.2). Catalysed by acetyl-CoA carboxylase, biotin carboxylase subunit: accC (L7H23_16835); acetyl-CoA carboxylase carboxyl transferase subunit alpha: L7H23_15320; acetyl-CoA carboxylase carboxyl transferase subunit beta: accD (L7H23_01890); acetyl-CoA carboxylase biotin carboxyl carrier protein: accB (L7H23_16840).
  3-Hydroxypropionyl-CoA <=> Propenoyl-CoA. 3-Hydroxypropionyl-CoA <=> Propenoyl-CoA + H2O (R03045, EC 4.2.1.17). Catalysed by enoyl-CoA hydratase: L7H23_11675.
  2-Methylfumaryl-CoA <=> 3-Methylfumaryl-CoA (R09283, EC 5.4.1.3). Catalysed by 2-methylfumaryl-CoA isomerase: L7H23_06415.
  3-Methylfumaryl-CoA <=> (3S)-Citramalyl-CoA. 3-Methylfumaryl-CoA + H2O <=> (3S)-Citramalyl-CoA (R09282, EC 4.2.1.153). Catalysed by 3-methylfumaryl-CoA hydratase: L7H23_06430.
  Crotonoyl-CoA <=> (S)-3-Hydroxybutanoyl-CoA. (S)-3-Hydroxybutanoyl-CoA <=> Crotonoyl-CoA + H2O (R03026, EC 4.2.1.17). Catalysed by enoyl-CoA hydratase: L7H23_11675.
  (S)-3-Hydroxybutanoyl-CoA <=> Acetoacetyl-CoA. (S)-3-Hydroxybutanoyl-CoA + NAD+ <=> Acetoacetyl-CoA + NADH + H+ (R01975, EC 1.1.1.35). Catalysed by 3-hydroxyacyl-CoA dehydrogenase: L7H23_11690.
  2-Hydroxymuconate <=> gamma-Oxalocrotonate (R03966, EC 5.3.2.6). Catalysed by 4-oxalocrotonate tautomerase: L7H23_06485.
  2-Hydroxy-2,4-pentadienoate <=> 4-Hydroxy-2-oxopentanoate. 2-Hydroxy-2,4-pentadienoate + H2O <=> 4-Hydroxy-2-oxopentanoate (R02601, EC 4.2.1.80). Catalysed by 2-keto-4-pentenoate hydratase: L7H23_05675, L7H23_11615.
  2-Hydroxy-5-methyl-cis,cis-muconate <=> 2-Oxo-5-methyl-cis-muconate (R05389, EC 5.3.2.6). Catalysed by 4-oxalocrotonate tautomerase: L7H23_06485.
  Oxaloacetate + Acetyl-CoA <=> Citrate. Citrate + CoA <=> Acetyl-CoA + H2O + Oxaloacetate (R00351, EC 2.3.3.1). Catalysed by citrate synthase: L7H23_02800.
  Isocitrate <=> Oxalosuccinate. Isocitrate + NADP+ <=> Oxalosuccinate + NADPH + H+ (R01899, EC 1.1.1.42). Catalysed by isocitrate dehydrogenase: L7H23_06360.
  Oxalosuccinate <=> 2-Oxoglutarate. Oxalosuccinate <=> 2-Oxoglutarate + CO2 (R00268, EC 1.1.1.42). Catalysed by isocitrate dehydrogenase: L7H23_06360.
  2-Oxoglutarate <=> L-Glutamate. L-Glutamate + NADP+ + H2O <=> 2-Oxoglutarate + Ammonia + NADPH + H+ (R00248, EC 1.4.1.13, 1.4.1.4). Catalysed by glutamate dehydrogenase (NADP+): gdhA (L7H23_09555); glutamate synthase (NADPH) large chain: gltB (L7H23_06585); glutamate synthase (NADPH) small chain: L7H23_06570.
  5-Oxopentanoate <=> Glutarate. 5-Oxopentanoate + NAD+ + H2O <=> Glutarate + NADH + H+ (R02401, EC 1.2.1.20). Catalysed by succinate-semialdehyde dehydrogenase / glutarate-semialdehyde dehydrogenase: L7H23_14175.
  Glutarate <=> Glutaryl-CoA. Glutarate + Succinyl-CoA <=> Glutaryl-CoA + Succinate (R13035, EC 2.8.3.-). Catalysed by glutaryl-CoA transferase: L7H23_10825.
  Glutaryl-CoA <=> Crotonoyl-CoA. Glutaryl-CoA + Electron-transferring flavoprotein <=> Crotonoyl-CoA + Reduced electron-transferring flavoprotein + CO2 (R02488, EC 1.3.8.6). Catalysed by glutaryl-CoA dehydrogenase: L7H23_10820.
  L-Lysine <=> D-Lysine (R00460, EC 5.1.1.10). Catalysed by amino-acid racemase: L7H23_17505.
  L-2-Aminoadipate 6-semialdehyde <=> L-2-Aminoadipate (R13037). Catalysed by L-aminoadipate-semialdehyde dehydrogenase: L7H23_15250.
  trans-Cinnamate <=> cis-3-(3-Carboxyethenyl)-3,5-cyclohexadiene-1,2-diol. trans-Cinnamate + Oxygen + NADH + H+ <=> cis-3-(3-Carboxyethenyl)-3,5-cyclohexadiene-1,2-diol + NAD+ (R06783, EC 1.14.12.19). Catalysed by 3-phenylpropionate/trans-cinnamate dioxygenase ferredoxin reductase component: L7H23_06395.
  trans-3-Hydroxycinnamate <=> trans-2,3-Dihydroxycinnamate. trans-3-Hydroxycinnamate + Oxygen + NADH + H+ <=> trans-2,3-Dihydroxycinnamate + H2O + NAD+ (R06787, EC 1.14.13.127). Catalysed by 3-(3-hydroxy-phenyl)propionate hydroxylase: L7H23_06970.
  4-Methylbenzyl alcohol <=> p-Tolualdehyde. 4-Methylbenzyl alcohol + NAD+ <=> p-Tolualdehyde + NADH + H+ (R05282, EC 1.1.1.90). Catalysed by aryl-alcohol dehydrogenase: L7H23_09435.
  2-Methylbenzyl alcohol <=> 2-Methylbenzaldehyde. 2-Methylbenzyl alcohol + NAD+ <=> 2-Methylbenzaldehyde + NADH + H+ (R05348, EC 1.1.1.90). Catalysed by aryl-alcohol dehydrogenase: L7H23_09435.
  3-Methylbenzyl alcohol <=> 3-Methylbenzaldehyde. 3-Methylbenzyl alcohol + NAD+ <=> 3-Methylbenzaldehyde + NADH + H+ (R05347, EC 1.1.1.90). Catalysed by aryl-alcohol dehydrogenase: L7H23_09435.
  2-(1,2-Epoxy-1,2-dihydrophenyl)acetyl-CoA <=> 2-Oxepin-2(3H)-ylideneacetyl-CoA (R09837, EC 5.3.3.18). Catalysed by 2-(1,2-epoxy-1,2-dihydrophenyl)acetyl-CoA isomerase: L7H23_02275, L7H23_04095.
  3-Oxo-5,6-dehydrosuberyl-CoA <=> 5-Carboxy-2-pentenoyl-CoA. 3-Oxo-5,6-dehydrosuberyl-CoA + CoA <=> 5-Carboxy-2-pentenoyl-CoA + Acetyl-CoA (R09839, EC 2.3.1.223). Catalysed by 2-(1,2-epoxy-1,2-dihydrophenyl)acetyl-CoA isomerase: L7H23_02275, L7H23_04095.
  5-Carboxy-2-pentenoyl-CoA <=> (3S)-3-Hydroxyadipyl-CoA. 5-Carboxy-2-pentenoyl-CoA + H2O <=> (3S)-3-Hydroxyadipyl-CoA (R06942, EC 4.2.1.17). Catalysed by enoyl-CoA hydratase: L7H23_11675.
  (3S)-3-Hydroxyadipyl-CoA <=> 3-Oxoadipyl-CoA. (3S)-3-Hydroxyadipyl-CoA + NAD+ <=> 3-Oxoadipyl-CoA + NADH + H+ (R06941, EC 1.1.1.157). Catalysed by 3-hydroxybutyryl-CoA dehydrogenase: L7H23_11800.
  3-Oxoadipyl-CoA <=> Succinyl-CoA. Succinyl-CoA + Acetyl-CoA <=> CoA + 3-Oxoadipyl-CoA (R00829, EC 2.3.1.16). Catalysed by acetyl-CoA acyltransferase: L7H23_07685, L7H23_08245.
  Acetate <=> Acetyl-CoA. ATP + Acetate + CoA <=> AMP + Diphosphate + Acetyl-CoA (R00235, EC 6.2.1.1). Catalysed by acetyl-CoA synthetase: acs (L7H23_15245).
  10-Formyltetrahydrofolate <=> 5,10-Methenyltetrahydrofolate. 5,10-Methenyltetrahydrofolate + H2O <=> 10-Formyltetrahydrofolate + H+ (R01655, EC 3.5.4.9). Catalysed by methylenetetrahydrofolate dehydrogenase (NADP+) / methenyltetrahydrofolate cyclohydrolase: folD (L7H23_11850).
  5,10-Methenyltetrahydrofolate <=> 5,10-Methylenetetrahydrofolate. 5,10-Methylenetetrahydrofolate + NADP+ <=> 5,10-Methenyltetrahydrofolate + NADPH (R01220, EC 1.5.1.5). Catalysed by methylenetetrahydrofolate dehydrogenase (NADP+) / methenyltetrahydrofolate cyclohydrolase: folD.
  5,10-Methylenetetrahydrofolate <=> 5-Methyltetrahydrofolate. 5-Methyltetrahydrofolate + NAD+ <=> 5,10-Methylenetetrahydrofolate + NADH + H+ (R07168, EC 1.5.1.54). Catalysed by methylenetetrahydrofolate reductase (NADH): metF (L7H23_07045).
  (2R)-3-Sulfolactate <=> 3-Sulfopyruvate. (2R)-3-Sulfolactate + NAD+ <=> 3-Sulfopyruvate + NADH + H+ (R07136, EC 1.1.1.37). Catalysed by malate dehydrogenase: mdh.
  L-Aspartate <=> 4-Phospho-L-aspartate. ATP + L-Aspartate <=> ADP + 4-Phospho-L-aspartate (R00480, EC 2.7.2.4). Catalysed by aspartate kinase: L7H23_06625.
  4-Phospho-L-aspartate <=> L-Aspartate 4-semialdehyde. L-Aspartate 4-semialdehyde + Orthophosphate + NADP+ <=> 4-Phospho-L-aspartate + NADPH + H+ (R02291, EC 1.2.1.11). Catalysed by aspartate-semialdehyde dehydrogenase: L7H23_13255.
  3-Oxopropanoate <=> Acetyl-CoA. 3-Oxopropanoate + CoA + NAD+ <=> Acetyl-CoA + CO2 + NADH + H+ (R00705, EC 1.2.1.18, 1.2.1.27). Catalysed by malonate-semialdehyde dehydrogenase (acetylating) / methylmalonate-semialdehyde dehydrogenase: L7H23_11185, L7H23_11640.
  3-Oxopropanoate <=> Acetyl-CoA. 3-Oxopropanoate + CoA + NADP+ <=> Acetyl-CoA + CO2 + NADPH + H+ (R00706, EC 1.2.1.18). Catalysed by malonate-semialdehyde dehydrogenase (acetylating) / methylmalonate-semialdehyde dehydrogenase: L7H23_11185, L7H23_11640.
  6-Phospho-D-gluconate <=> 2-Dehydro-3-deoxy-6-phospho-D-gluconate. 6-Phospho-D-gluconate <=> 2-Dehydro-3-deoxy-6-phospho-D-gluconate + H2O (R02036, EC 4.2.1.12). Catalysed by phosphogluconate dehydratase: edd (L7H23_14620).
  Oxaloacetate <=> Phosphoenolpyruvate. ATP + Oxaloacetate <=> ADP + Phosphoenolpyruvate + CO2 (R00341, EC 4.1.1.49). Catalysed by phosphoenolpyruvate carboxykinase (ATP): L7H23_13020.
  Benzyl alcohol <=> Benzaldehyde. Benzyl alcohol + NAD+ <=> Benzaldehyde + NADH + H+ (R01763, EC 1.1.1.90). Catalysed by aryl-alcohol dehydrogenase: L7H23_09435.
  (Z)-But-2-ene-1,2,3-tricarboxylate <=> (2S,3R)-3-Hydroxybutane-1,2,3-tricarboxylate. (2S,3R)-3-Hydroxybutane-1,2,3-tricarboxylate <=> (Z)-But-2-ene-1,2,3-tricarboxylate + H2O (R04425, EC 4.2.1.99). Catalysed by aconitate hydratase A / 2-methylisocitrate dehydratase: acnA.
  Acetaldehyde <=> Acetate. Acetaldehyde + NAD+ + H2O <=> Acetate + NADH + H+ (R00710, EC 1.2.1.3). Catalysed by aldehyde dehydrogenase (NAD+): L7H23_13430.
  Glycolate <=> Glyoxylate. Glycolate + NAD+ <=> Glyoxylate + NADH + H+ (R00717, EC 1.1.1.26). Catalysed by glyoxylate reductase: L7H23_03930.
  Fumarate + Acetoacetate <=> 4-Fumarylacetoacetate. Acetoacetate + Fumarate <=> 4-Fumarylacetoacetate + H2O (R01364, EC 3.7.1.2). Catalysed by fumarylacetoacetate (FAA) hydrolase: L7H23_03045.
  (S)-Malate <=> Glyoxylate. (S)-Malate + CoA <=> Acetyl-CoA + H2O + Glyoxylate (R00472, EC 2.3.3.9). Catalysed by malate synthase: L7H23_06220.
  Pyruvate <=> Phosphoenolpyruvate. ATP + Pyruvate <=> ADP + Phosphoenolpyruvate (R00200, EC 2.7.1.40). Catalysed by pyruvate kinase: pyk (L7H23_15660).
  Pyruvate <=> Acetyl-CoA. Pyruvate + CoA + NAD+ <=> Acetyl-CoA + CO2 + NADH + H+ (R00209, EC 1.2.1.104). Catalysed by pyruvate dehydrogenase E1 component subunit alpha: pdhA (L7H23_18435); pyruvate dehydrogenase E1 component subunit beta: L7H23_18440; dihydrolipoyl dehydrogenase: lpdA (L7H23_02315), lpdA (L7H23_07455); pyruvate dehydrogenase E2 component (dihydrolipoyllysine-residue acetyltransferase): L7H23_02320.
  Succinate semialdehyde <=> Succinate. Succinate semialdehyde + NAD+ + H2O <=> Succinate + NADH + H+ (R00713, EC 1.2.1.16). Catalysed by succinate-semialdehyde dehydrogenase / glutarate-semialdehyde dehydrogenase: L7H23_14175.
  Succinate semialdehyde <=> Succinate. Succinate semialdehyde + NADP+ + H2O <=> Succinate + NADPH + H+ (R00714, EC 1.2.1.16, 1.2.1.79). Catalysed by succinate-semialdehyde dehydrogenase / glutarate-semialdehyde dehydrogenase: L7H23_14175.
  (S)-3-Hydroxybutanoyl-CoA <=> Acetoacetyl-CoA. (S)-3-Hydroxybutanoyl-CoA + NADP+ <=> Acetoacetyl-CoA + NADPH + H+ (R01976, EC 1.1.1.157). Catalysed by 3-hydroxybutyryl-CoA dehydrogenase: L7H23_11800.
  Adipyl-CoA <=> 5-Carboxy-2-pentenoyl-CoA. Adipyl-CoA + FAD <=> 5-Carboxy-2-pentenoyl-CoA + FADH2 (R06943, EC 1.3.99.-). Catalysed by acyl-CoA dehydrogenase: L7H23_06410.
  L-Glutamate <=> L-Glutamine. 2 L-Glutamate + NADP+ <=> L-Glutamine + 2-Oxoglutarate + NADPH + H+ (R00114, EC 1.4.1.13). Catalysed by glutamate synthase (NADPH) large chain: gltB; glutamate synthase (NADPH) small chain: L7H23_06570.
  L-Glutamate <=> 2-Oxoglutarate. L-Glutamate + NAD+ + H2O <=> 2-Oxoglutarate + Ammonia + NADH + H+ (R00243, EC 1.4.1.2). Catalysed by glutamate dehydrogenase: L7H23_08605.
